modelSCE_Glucoseoxidase (edkerk/pcSecYeastSpecies): Reactions with no subsystem (part 120 of 128)
Organism: Saccharomyces cerevisiae S288C
21269 reactions and 874 genes.

- 241 H2O + 241 ATP + YNL301C_subunit → 241 H+ + 241 phosphate + 5 L-glutamate + 3 L-methionine + 20 L-alanine + 4 L-glutamine + 241 ADP + 6 L-aspartate + 15 L-glycine + 22 L-arginine + 6 L-asparagine + 9 L-serine + L-cysteine + 5 L-histidine + 8 L-isoleucine + 9 L-proline + 13 L-threonine + 2 L-tyrosine + 15 L-leucine + 19 L-lysine + 9 L-phenylalanine + 16 L-valine in the cytoplasm. r_YNL301C_subunit_degradation, no gene assigned.
- YNL302C_peptide → YNL302C_folding in the cytoplasm. YNL302C folding into c, no gene assigned.
- YNL302C_folding → YNL302C_misfolding in the cytoplasm. YNL302C Misfolding, no gene assigned.
- YNL302C_misfolding → YNL302C_subunit in the cytoplasm. YNL302C Misfolding, no gene assigned.
- 187 H2O + 187 ATP + YNL302C_subunit → 187 H+ + 187 phosphate + 9 L-glutamate + 4 L-methionine + 14 L-alanine + 8 L-glutamine + 187 ADP + 8 L-aspartate + 15 L-glycine + 12 L-arginine + 5 L-asparagine + 10 L-serine + 2 L-histidine + 10 L-isoleucine + 5 L-proline + 2 L-threonine + L-tryptophan + 6 L-tyrosine + 8 L-leucine + 11 L-lysine + 3 L-phenylalanine + 12 L-valine in the cytoplasm. r_YNL302C_subunit_degradation, no gene assigned.
- YOL038W_peptide → YOL038W_folding in the cytoplasm. YOL038W folding into c, no gene assigned.
- YOL038W_folding → YOL038W_misfolding in the cytoplasm. YOL038W Misfolding, no gene assigned.
- YOL038W_misfolding → YOL038W_subunit in the cytoplasm. YOL038W Misfolding, no gene assigned.
- 330 H2O + 330 ATP + YOL038W_subunit → 330 H+ + 330 phosphate + 22 L-glutamate + 2 L-methionine + 13 L-alanine + 16 L-glutamine + 330 ADP + 13 L-aspartate + 15 L-glycine + 16 L-arginine + 7 L-asparagine + 23 L-serine + 4 L-cysteine + 4 L-histidine + 14 L-isoleucine + 10 L-proline + 17 L-threonine + L-tryptophan + 9 L-tyrosine + 18 L-leucine + 19 L-lysine + 6 L-phenylalanine + 26 L-valine in the cytoplasm. r_YOL038W_subunit_degradation, no gene assigned.
- YOL039W_peptide → YOL039W_folding in the cytoplasm. YOL039W folding into c, no gene assigned.
- YOL039W_folding → YOL039W_misfolding in the cytoplasm. YOL039W Misfolding, no gene assigned.
- YOL039W_misfolding → YOL039W_subunit in the cytoplasm. YOL039W Misfolding, no gene assigned.
- 137 H2O + 137 ATP + YOL039W_subunit → 137 H+ + 137 phosphate + 16 L-glutamate + 3 L-methionine + 22 L-alanine + 137 ADP + 8 L-aspartate + 10 L-glycine + 3 L-asparagine + 8 L-serine + 5 L-isoleucine + 3 L-proline + 3 L-threonine + 2 L-tyrosine + 10 L-leucine + 7 L-lysine + 2 L-phenylalanine + 5 L-valine in the cytoplasm. r_YOL039W_subunit_degradation, no gene assigned.
- YOL040C_peptide → YOL040C_folding in the cytoplasm. YOL040C folding into c, no gene assigned.
- YOL040C_folding → YOL040C_misfolding in the cytoplasm. YOL040C Misfolding, no gene assigned.
- YOL040C_misfolding → YOL040C_subunit in the cytoplasm. YOL040C Misfolding, no gene assigned.
- 184 H2O + 184 ATP + YOL040C_subunit → 184 H+ + 184 phosphate + 9 L-glutamate + 9 L-methionine + 14 L-alanine + 2 L-glutamine + 184 ADP + 2 L-aspartate + 10 L-glycine + 14 L-arginine + 5 L-asparagine + 7 L-serine + 4 L-histidine + 7 L-isoleucine + 9 L-proline + 8 L-threonine + 4 L-tyrosine + 9 L-leucine + 12 L-lysine + 7 L-phenylalanine + 11 L-valine in the cytoplasm. r_YOL040C_subunit_degradation, no gene assigned.
- YOL120C_peptide → YOL120C_folding in the cytoplasm. YOL120C folding into c, no gene assigned.
- YOL120C_folding → YOL120C_misfolding in the cytoplasm. YOL120C Misfolding, no gene assigned.
- YOL120C_misfolding → YOL120C_subunit in the cytoplasm. YOL120C Misfolding, no gene assigned.
- 241 H2O + 241 ATP + YOL120C_subunit → 241 H+ + 241 phosphate + 5 L-glutamate + 3 L-methionine + 20 L-alanine + 4 L-glutamine + 241 ADP + 6 L-aspartate + 15 L-glycine + 22 L-arginine + 6 L-asparagine + 9 L-serine + L-cysteine + 5 L-histidine + 8 L-isoleucine + 9 L-proline + 13 L-threonine + 2 L-tyrosine + 15 L-leucine + 19 L-lysine + 9 L-phenylalanine + 16 L-valine in the cytoplasm. r_YOL120C_subunit_degradation, no gene assigned.
- YOL121C_peptide → YOL121C_folding in the cytoplasm. YOL121C folding into c, no gene assigned.
- YOL121C_folding → YOL121C_misfolding in the cytoplasm. YOL121C Misfolding, no gene assigned.
- YOL121C_misfolding → YOL121C_subunit in the cytoplasm. YOL121C Misfolding, no gene assigned.
- 187 H2O + 187 ATP + YOL121C_subunit → 187 H+ + 187 phosphate + 9 L-glutamate + 4 L-methionine + 13 L-alanine + 8 L-glutamine + 187 ADP + 8 L-aspartate + 15 L-glycine + 12 L-arginine + 5 L-asparagine + 10 L-serine + 2 L-histidine + 10 L-isoleucine + 6 L-proline + 2 L-threonine + L-tryptophan + 6 L-tyrosine + 8 L-leucine + 11 L-lysine + 3 L-phenylalanine + 12 L-valine in the cytoplasm. r_YOL121C_subunit_degradation, no gene assigned.
- YOL127W_peptide → YOL127W_folding in the cytoplasm. YOL127W folding into c, no gene assigned.
- YOL127W_folding → YOL127W_misfolding in the cytoplasm. YOL127W Misfolding, no gene assigned.
- YOL127W_misfolding → YOL127W_subunit in the cytoplasm. YOL127W Misfolding, no gene assigned.
- 184 H2O + 184 ATP + YOL127W_subunit → 184 H+ + 184 phosphate + 5 L-glutamate + 4 L-methionine + 19 L-alanine + 3 L-glutamine + 184 ADP + 6 L-aspartate + 5 L-glycine + 7 L-arginine + 7 L-asparagine + 6 L-serine + L-histidine + 7 L-isoleucine + 6 L-proline + 10 L-threonine + 8 L-tyrosine + 11 L-leucine + 22 L-lysine + 2 L-phenylalanine + 14 L-valine in the cytoplasm. r_YOL127W_subunit_degradation, no gene assigned.
- YOR039W_peptide → YOR039W_folding in the cytoplasm. YOR039W folding into c, no gene assigned.
- YOR039W_folding → YOR039W_misfolding in the cytoplasm. YOR039W Misfolding, no gene assigned.
- YOR039W_misfolding → YOR039W_subunit in the cytoplasm. YOR039W Misfolding, no gene assigned.
- 335 H2O + 335 ATP + YOR039W_subunit → 335 H+ + 335 phosphate + 15 L-glutamate + 9 L-methionine + 7 L-alanine + 12 L-glutamine + 335 ADP + 24 L-aspartate + 16 L-glycine + 14 L-arginine + 5 L-asparagine + 19 L-serine + 6 L-cysteine + 7 L-histidine + 13 L-isoleucine + 11 L-proline + 11 L-threonine + 2 L-tryptophan + 14 L-tyrosine + 26 L-leucine + 19 L-lysine + 12 L-phenylalanine + 17 L-valine in the cytoplasm. r_YOR039W_subunit_degradation, no gene assigned.
- YOR061W_peptide → YOR061W_folding in the cytoplasm. YOR061W folding into c, no gene assigned.
- YOR061W_folding → YOR061W_misfolding in the cytoplasm. YOR061W Misfolding, no gene assigned.
- YOR061W_misfolding → YOR061W_subunit in the cytoplasm. YOR061W Misfolding, no gene assigned.
- 440 H2O + 440 ATP + YOR061W_subunit → 440 H+ + 440 phosphate + 20 L-glutamate + 9 L-methionine + 13 L-alanine + 11 L-glutamine + 440 ADP + 21 L-aspartate + 18 L-glycine + 15 L-arginine + 17 L-asparagine + 16 L-serine + 5 L-cysteine + 8 L-histidine + 23 L-isoleucine + 17 L-proline + 16 L-threonine + 5 L-tryptophan + 21 L-tyrosine + 34 L-leucine + 31 L-lysine + 14 L-phenylalanine + 26 L-valine in the cytoplasm. r_YOR061W_subunit_degradation, no gene assigned.
- YOR063W_peptide → YOR063W_folding in the cytoplasm. YOR063W folding into c, no gene assigned.
- YOR063W_folding → YOR063W_misfolding in the cytoplasm. YOR063W Misfolding, no gene assigned.
- YOR063W_misfolding → YOR063W_subunit in the cytoplasm. YOR063W Misfolding, no gene assigned.
- 503 H2O + 503 ATP + YOR063W_subunit → 503 H+ + 503 phosphate + 20 L-glutamate + 8 L-methionine + 33 L-alanine + 7 L-glutamine + 503 ADP + 16 L-aspartate + 31 L-glycine + 33 L-arginine + 8 L-asparagine + 21 L-serine + 2 L-cysteine + 17 L-histidine + 18 L-isoleucine + 14 L-proline + 27 L-threonine + 7 L-tryptophan + 12 L-tyrosine + 21 L-leucine + 43 L-lysine + 15 L-phenylalanine + 35 L-valine in the cytoplasm. r_YOR063W_subunit_degradation, no gene assigned.
- YOR096W_peptide → YOR096W_folding in the cytoplasm. YOR096W folding into c, no gene assigned.
- YOR096W_folding → YOR096W_misfolding in the cytoplasm. YOR096W Misfolding, no gene assigned.
- YOR096W_misfolding → YOR096W_subunit in the cytoplasm. YOR096W Misfolding, no gene assigned.
- 247 H2O + 247 ATP + YOR096W_subunit → 247 H+ + 247 phosphate + 15 L-glutamate + 2 L-methionine + 13 L-alanine + 14 L-glutamine + 247 ADP + 7 L-aspartate + 7 L-glycine + 13 L-arginine + 3 L-asparagine + 12 L-serine + 4 L-histidine + 12 L-isoleucine + 11 L-proline + 9 L-threonine + 3 L-tyrosine + 21 L-leucine + 19 L-lysine + 9 L-phenylalanine + 17 L-valine in the cytoplasm. r_YOR096W_subunit_degradation, no gene assigned.
- YOR117W_peptide → YOR117W_folding in the cytoplasm. YOR117W folding into c, no gene assigned.
- YOR117W_folding → YOR117W_misfolding in the cytoplasm. YOR117W Misfolding, no gene assigned.
- YOR117W_misfolding → YOR117W_subunit in the cytoplasm. YOR117W Misfolding, no gene assigned.
- 564 H2O + 564 ATP + YOR117W_subunit → 564 H+ + 564 phosphate + 36 L-glutamate + 14 L-methionine + 36 L-alanine + 20 L-glutamine + 564 ADP + 37 L-aspartate + 23 L-glycine + 24 L-arginine + 21 L-asparagine + 26 L-serine + L-cysteine + 3 L-histidine + 21 L-isoleucine + 16 L-proline + 24 L-threonine + L-tryptophan + 6 L-tyrosine + 48 L-leucine + 33 L-lysine + 13 L-phenylalanine + 32 L-valine in the cytoplasm. r_YOR117W_subunit_degradation, no gene assigned.
- YOR157C_peptide → YOR157C_folding in the cytoplasm. YOR157C folding into c, no gene assigned.
- YOR157C_folding → YOR157C_misfolding in the cytoplasm. YOR157C Misfolding, no gene assigned.
- YOR157C_misfolding → YOR157C_subunit in the cytoplasm. YOR157C Misfolding, no gene assigned.
- 339 H2O + 339 ATP + YOR157C_subunit → 339 H+ + 339 phosphate + 14 L-glutamate + 5 L-methionine + 26 L-alanine + 12 L-glutamine + 339 ADP + 13 L-aspartate + 21 L-glycine + 8 L-arginine + 13 L-asparagine + 21 L-serine + 4 L-cysteine + 9 L-histidine + 18 L-isoleucine + 7 L-proline + 18 L-threonine + 3 L-tryptophan + 9 L-tyrosine + 21 L-leucine + 15 L-lysine + 6 L-phenylalanine + 19 L-valine in the cytoplasm. r_YOR157C_subunit_degradation, no gene assigned.
- YOR182C_peptide → YOR182C_folding in the cytoplasm. YOR182C folding into c, no gene assigned.
- YOR182C_folding → YOR182C_misfolding in the cytoplasm. YOR182C Misfolding, no gene assigned.
- YOR182C_misfolding → YOR182C_subunit in the cytoplasm. YOR182C Misfolding, no gene assigned.
- 81 H2O + 81 ATP + YOR182C_subunit → 81 H+ + 81 phosphate + 2 L-glutamate + 3 L-methionine + 4 L-alanine + 2 L-glutamine + 81 ADP + 5 L-glycine + 7 L-arginine + 3 L-asparagine + 3 L-serine + L-histidine + 5 L-proline + 4 L-threonine + 2 L-tyrosine + 4 L-leucine + 11 L-lysine + L-phenylalanine + 7 L-valine in the cytoplasm. r_YOR182C_subunit_degradation, no gene assigned.
- YOR234C_peptide → YOR234C_folding in the cytoplasm. YOR234C folding into c, no gene assigned.
- YOR234C_folding → YOR234C_misfolding in the cytoplasm. YOR234C Misfolding, no gene assigned.
- YOR234C_misfolding → YOR234C_subunit in the cytoplasm. YOR234C Misfolding, no gene assigned.
- 139 H2O + 139 ATP + YOR234C_subunit → 139 H+ + 139 phosphate + 4 L-glutamate + 3 L-methionine + 8 L-alanine + 3 L-glutamine + 139 ADP + 8 L-glycine + 11 L-arginine + 7 L-asparagine + 9 L-serine + 3 L-histidine + 6 L-isoleucine + 4 L-proline + 5 L-threonine + L-tryptophan + 6 L-tyrosine + 6 L-leucine + 9 L-lysine + 4 L-phenylalanine + 11 L-valine in the cytoplasm. r_YOR234C_subunit_degradation, no gene assigned.
- YOR259C_peptide → YOR259C_folding in the cytoplasm. YOR259C folding into c, no gene assigned.
- YOR259C_folding → YOR259C_misfolding in the cytoplasm. YOR259C Misfolding, no gene assigned.
- YOR259C_misfolding → YOR259C_subunit in the cytoplasm. YOR259C Misfolding, no gene assigned.
- 568 H2O + 568 ATP + YOR259C_subunit → 568 H+ + 568 phosphate + 45 L-glutamate + 12 L-methionine + 28 L-alanine + 21 L-glutamine + 568 ADP + 29 L-aspartate + 32 L-glycine + 31 L-arginine + 15 L-asparagine + 17 L-serine + 2 L-cysteine + 9 L-histidine + 34 L-isoleucine + 22 L-proline + 25 L-threonine + 9 L-tyrosine + 38 L-leucine + 32 L-lysine + 16 L-phenylalanine + 21 L-valine in the cytoplasm. r_YOR259C_subunit_degradation, no gene assigned.
- YOR261C_peptide → YOR261C_folding in the cytoplasm. YOR261C folding into c, no gene assigned.
- YOR261C_folding → YOR261C_misfolding in the cytoplasm. YOR261C Misfolding, no gene assigned.
- YOR261C_misfolding → YOR261C_subunit in the cytoplasm. YOR261C Misfolding, no gene assigned.
- 439 H2O + 439 ATP + YOR261C_subunit → 439 H+ + 439 phosphate + 28 L-glutamate + 5 L-methionine + 16 L-alanine + 16 L-glutamine + 439 ADP + 27 L-aspartate + 14 L-glycine + 11 L-arginine + 26 L-asparagine + 20 L-serine + 3 L-cysteine + 8 L-histidine + 26 L-isoleucine + 10 L-proline + 17 L-threonine + 2 L-tryptophan + 7 L-tyrosine + 39 L-leucine + 34 L-lysine + 7 L-phenylalanine + 23 L-valine in the cytoplasm. r_YOR261C_subunit_degradation, no gene assigned.
- YOR267C_peptide → YOR267C_folding in the cytoplasm. YOR267C folding into c, no gene assigned.
- YOR267C_folding → YOR267C_misfolding in the cytoplasm. YOR267C Misfolding, no gene assigned.
- YOR267C_misfolding → YOR267C_subunit in the cytoplasm. YOR267C Misfolding, no gene assigned.
- 986 H2O + 986 ATP + YOR267C_subunit → 986 H+ + 986 phosphate + 36 L-glutamate + 16 L-methionine + 43 L-alanine + 45 L-glutamine + 986 ADP + 56 L-aspartate + 28 L-glycine + 31 L-arginine + 67 L-asparagine + 72 L-serine + 19 L-cysteine + 47 L-histidine + 36 L-isoleucine + 40 L-proline + 45 L-threonine + 3 L-tryptophan + 21 L-tyrosine + 42 L-leucine + 56 L-lysine + 20 L-phenylalanine + 37 L-valine in the cytoplasm. r_YOR267C_subunit_degradation, no gene assigned.
- YOR293W_peptide → YOR293W_folding in the cytoplasm. YOR293W folding into c, no gene assigned.
- YOR293W_folding → YOR293W_misfolding in the cytoplasm. YOR293W Misfolding, no gene assigned.
- YOR293W_misfolding → YOR293W_subunit in the cytoplasm. YOR293W Misfolding, no gene assigned.
- 136 H2O + 136 ATP + YOR293W_subunit → 136 H+ + 136 phosphate + 10 L-glutamate + 3 L-methionine + 3 L-alanine + 9 L-glutamine + 136 ADP + 3 L-aspartate + 4 L-glycine + 6 L-arginine + 5 L-asparagine + 3 L-serine + 3 L-histidine + 5 L-isoleucine + 5 L-proline + 7 L-threonine + L-tryptophan + 11 L-tyrosine + 9 L-leucine + 9 L-lysine + 3 L-phenylalanine + 7 L-valine in the cytoplasm. r_YOR293W_subunit_degradation, no gene assigned.
- YOR312C_peptide → YOR312C_folding in the cytoplasm. YOR312C folding into c, no gene assigned.
- YOR312C_folding → YOR312C_misfolding in the cytoplasm. YOR312C Misfolding, no gene assigned.
- YOR312C_misfolding → YOR312C_subunit in the cytoplasm. YOR312C Misfolding, no gene assigned.
- 223 H2O + 223 ATP + YOR312C_subunit → 223 H+ + 223 phosphate + 10 L-glutamate + 5 L-methionine + 12 L-alanine + 7 L-glutamine + 223 ADP + 5 L-aspartate + 4 L-glycine + 16 L-arginine + 5 L-asparagine + 12 L-serine + 7 L-histidine + 10 L-isoleucine + 7 L-proline + 9 L-threonine + 2 L-tryptophan + 9 L-tyrosine + 9 L-leucine + 19 L-lysine + 10 L-phenylalanine + 15 L-valine in the cytoplasm. r_YOR312C_subunit_degradation, no gene assigned.
- YOR362C_peptide → YOR362C_folding in the cytoplasm. YOR362C folding into c, no gene assigned.
- YOR362C_folding → YOR362C_misfolding in the cytoplasm. YOR362C Misfolding, no gene assigned.
- YOR362C_misfolding → YOR362C_subunit in the cytoplasm. YOR362C Misfolding, no gene assigned.
- 374 H2O + 374 ATP + YOR362C_subunit → 374 H+ + 374 phosphate + 22 L-glutamate + 4 L-methionine + 24 L-alanine + 10 L-glutamine + 374 ADP + 23 L-aspartate + 25 L-glycine + 9 L-arginine + 15 L-asparagine + 20 L-serine + 3 L-cysteine + 9 L-histidine + 16 L-isoleucine + 10 L-proline + 13 L-threonine + 2 L-tryptophan + 10 L-tyrosine + 21 L-leucine + 21 L-lysine + 10 L-phenylalanine + 22 L-valine in the cytoplasm. r_YOR362C_subunit_degradation, no gene assigned.
- YOR369C_peptide → YOR369C_folding in the cytoplasm. YOR369C folding into c, no gene assigned.
- YOR369C_folding → YOR369C_misfolding in the cytoplasm. YOR369C Misfolding, no gene assigned.
- YOR369C_misfolding → YOR369C_subunit in the cytoplasm. YOR369C Misfolding, no gene assigned.
- 185 H2O + 185 ATP + YOR369C_subunit → 185 H+ + 185 phosphate + 18 L-glutamate + 4 L-methionine + 14 L-alanine + 5 L-glutamine + 185 ADP + 7 L-aspartate + 10 L-glycine + 6 L-arginine + 5 L-asparagine + 7 L-serine + 2 L-histidine + 6 L-isoleucine + 2 L-proline + 8 L-threonine + 2 L-tryptophan + 15 L-leucine + 9 L-lysine + L-phenylalanine + 23 L-valine in the cytoplasm. r_YOR369C_subunit_degradation, no gene assigned.
- YPL012W_peptide → YPL012W_folding in the cytoplasm. YPL012W folding into c, no gene assigned.
- YPL012W_folding → YPL012W_misfolding in the cytoplasm. YPL012W Misfolding, no gene assigned.
- YPL012W_misfolding → YPL012W_subunit in the cytoplasm. YPL012W Misfolding, no gene assigned.
- 1596 H2O + 1596 ATP + YPL012W_subunit → 1596 H+ + 1596 phosphate + 84 L-glutamate + 25 L-methionine + 87 L-alanine + 43 L-glutamine + 1596 ADP + 70 L-aspartate + 47 L-glycine + 55 L-arginine + 67 L-asparagine + 117 L-serine + 15 L-cysteine + 19 L-histidine + 88 L-isoleucine + 46 L-proline + 69 L-threonine + 7 L-tryptophan + 31 L-tyrosine + 134 L-leucine + 95 L-lysine + 52 L-phenylalanine + 78 L-valine in the cytoplasm. r_YPL012W_subunit_degradation, no gene assigned.
- YPL079W_peptide → YPL079W_folding in the cytoplasm. YPL079W folding into c, no gene assigned.
- YPL079W_folding → YPL079W_misfolding in the cytoplasm. YPL079W Misfolding, no gene assigned.
- YPL079W_misfolding → YPL079W_subunit in the cytoplasm. YPL079W Misfolding, no gene assigned.
- 208 H2O + 208 ATP + YPL079W_subunit → 208 H+ + 208 phosphate + 8 L-glutamate + 6 L-methionine + 11 L-alanine + 9 L-glutamine + 208 ADP + 3 L-aspartate + 12 L-glycine + 14 L-arginine + 7 L-asparagine + 9 L-serine + L-cysteine + 6 L-histidine + 9 L-isoleucine + 6 L-proline + 7 L-threonine + 8 L-tyrosine + 7 L-leucine + 17 L-lysine + 5 L-phenylalanine + 16 L-valine in the cytoplasm. r_YPL079W_subunit_degradation, no gene assigned.
- YPL081W_peptide → YPL081W_folding in the cytoplasm. YPL081W folding into c, no gene assigned.
- YPL081W_folding → YPL081W_misfolding in the cytoplasm. YPL081W Misfolding, no gene assigned.
- YPL081W_misfolding → YPL081W_subunit in the cytoplasm. YPL081W Misfolding, no gene assigned.
- 256 H2O + 256 ATP + YPL081W_subunit → 256 H+ + 256 phosphate + 16 L-glutamate + 3 L-methionine + 21 L-alanine + 5 L-glutamine + 256 ADP + 12 L-aspartate + 10 L-glycine + 23 L-arginine + 4 L-asparagine + 12 L-serine + 4 L-histidine + 9 L-isoleucine + 9 L-proline + 7 L-threonine + 6 L-tyrosine + 20 L-leucine + 18 L-lysine + 7 L-phenylalanine + 12 L-valine in the cytoplasm. r_YPL081W_subunit_degradation, no gene assigned.
- YPL090C_peptide → YPL090C_folding in the cytoplasm. YPL090C folding into c, no gene assigned.
- YPL090C_folding → YPL090C_misfolding in the cytoplasm. YPL090C Misfolding, no gene assigned.
- YPL090C_misfolding → YPL090C_subunit in the cytoplasm. YPL090C Misfolding, no gene assigned.
- 306 H2O + 306 ATP + YPL090C_subunit → 306 H+ + 306 phosphate + 17 L-glutamate + 3 L-methionine + 18 L-alanine + 12 L-glutamine + 306 ADP + 12 L-aspartate + 17 L-glycine + 28 L-arginine + 7 L-asparagine + 9 L-serine + L-cysteine + 2 L-histidine + 12 L-isoleucine + 9 L-proline + 10 L-threonine + 5 L-tyrosine + 20 L-leucine + 28 L-lysine + 9 L-phenylalanine + 18 L-valine in the cytoplasm. r_YPL090C_subunit_degradation, no gene assigned.
- YPL131W_peptide → YPL131W_folding in the cytoplasm. YPL131W folding into c, no gene assigned.
- YPL131W_folding → YPL131W_misfolding in the cytoplasm. YPL131W Misfolding, no gene assigned.
- YPL131W_misfolding → YPL131W_subunit in the cytoplasm. YPL131W Misfolding, no gene assigned.
- 386 H2O + 386 ATP + YPL131W_subunit → 386 H+ + 386 phosphate + 27 L-glutamate + 3 L-methionine + 32 L-alanine + 12 L-glutamine + 386 ADP + 19 L-aspartate + 20 L-glycine + 22 L-arginine + 4 L-asparagine + 16 L-serine + L-cysteine + 6 L-histidine + 14 L-isoleucine + 10 L-proline + 21 L-threonine + 2 L-tryptophan + 17 L-tyrosine + 23 L-leucine + 22 L-lysine + 14 L-phenylalanine + 13 L-valine in the cytoplasm. r_YPL131W_subunit_degradation, no gene assigned.
- YPL143W_peptide → YPL143W_folding in the cytoplasm. YPL143W folding into c, no gene assigned.
- YPL143W_folding → YPL143W_misfolding in the cytoplasm. YPL143W Misfolding, no gene assigned.
- YPL143W_misfolding → YPL143W_subunit in the cytoplasm. YPL143W Misfolding, no gene assigned.
- 139 H2O + 139 ATP + YPL143W_subunit → 139 H+ + 139 phosphate + 3 L-glutamate + 3 L-methionine + 8 L-alanine + 3 L-glutamine + 139 ADP + L-aspartate + 8 L-glycine + 11 L-arginine + 7 L-asparagine + 9 L-serine + 3 L-histidine + 6 L-isoleucine + 4 L-proline + 5 L-threonine + L-tryptophan + 6 L-tyrosine + 6 L-leucine + 9 L-lysine + 4 L-phenylalanine + 11 L-valine in the cytoplasm. r_YPL143W_subunit_degradation, no gene assigned.
- YPL169C_peptide → YPL169C_folding in the cytoplasm. YPL169C folding into c, no gene assigned.
- YPL169C_folding → YPL169C_misfolding in the cytoplasm. YPL169C Misfolding, no gene assigned.
- YPL169C_misfolding → YPL169C_subunit in the cytoplasm. YPL169C Misfolding, no gene assigned.
- 778 H2O + 778 ATP + YPL169C_subunit → 778 H+ + 778 phosphate + 28 L-glutamate + 22 L-methionine + 35 L-alanine + 42 L-glutamine + 778 ADP + 21 L-aspartate + 26 L-glycine + 22 L-arginine + 53 L-asparagine + 59 L-serine + L-cysteine + 8 L-histidine + 34 L-isoleucine + 33 L-proline + 35 L-threonine + 7 L-tryptophan + 16 L-tyrosine + 58 L-leucine + 36 L-lysine + 28 L-phenylalanine + 36 L-valine in the cytoplasm. r_YPL169C_subunit_degradation, no gene assigned.
- YPL198W_peptide → YPL198W_folding in the cytoplasm. YPL198W folding into c, no gene assigned.
- YPL198W_folding → YPL198W_misfolding in the cytoplasm. YPL198W Misfolding, no gene assigned.
- YPL198W_misfolding → YPL198W_subunit in the cytoplasm. YPL198W Misfolding, no gene assigned.
- 317 H2O + 317 ATP + YPL198W_subunit → 317 H+ + 317 phosphate + 16 L-glutamate + 3 L-methionine + 23 L-alanine + 12 L-glutamine + 317 ADP + 4 L-aspartate + 15 L-glycine + 15 L-arginine + 14 L-asparagine + 11 L-serine + 4 L-histidine + 22 L-isoleucine + 11 L-proline + 11 L-threonine + 2 L-tryptophan + 10 L-tyrosine + 20 L-leucine + 29 L-lysine + 10 L-phenylalanine + 13 L-valine in the cytoplasm. r_YPL198W_subunit_degradation, no gene assigned.
- YPL211W_peptide → YPL211W_folding in the cytoplasm. YPL211W folding into c, no gene assigned.
- YPL211W_folding → YPL211W_misfolding in the cytoplasm. YPL211W Misfolding, no gene assigned.
- YPL211W_misfolding → YPL211W_subunit in the cytoplasm. YPL211W Misfolding, no gene assigned.
- 235 H2O + 235 ATP + YPL211W_subunit → 235 H+ + 235 phosphate + 10 L-glutamate + 7 L-methionine + 12 L-alanine + 4 L-glutamine + 235 ADP + 9 L-aspartate + 13 L-glycine + 9 L-arginine + 7 L-asparagine + 9 L-serine + L-cysteine + 7 L-histidine + 10 L-isoleucine + 8 L-proline + 11 L-threonine + L-tryptophan + 6 L-tyrosine + 17 L-leucine + 15 L-lysine + 10 L-phenylalanine + 16 L-valine in the cytoplasm. r_YPL211W_subunit_degradation, no gene assigned.
- YPL217C_peptide → YPL217C_folding in the cytoplasm. YPL217C folding into c, no gene assigned.
- YPL217C_folding → YPL217C_misfolding in the cytoplasm. YPL217C Misfolding, no gene assigned.
- YPL217C_misfolding → YPL217C_subunit in the cytoplasm. YPL217C Misfolding, no gene assigned.
- 1537 H2O + 1537 ATP + YPL217C_subunit → 1537 H+ + 1537 phosphate + 118 L-glutamate + 34 L-methionine + 69 L-alanine + 41 L-glutamine + 1537 ADP + 88 L-aspartate + 75 L-glycine + 75 L-arginine + 51 L-asparagine + 62 L-serine + 6 L-cysteine + 23 L-histidine + 63 L-isoleucine + 54 L-proline + 66 L-threonine + 11 L-tryptophan + 29 L-tyrosine + 82 L-leucine + 123 L-lysine + 53 L-phenylalanine + 61 L-valine in the cytoplasm. r_YPL217C_subunit_degradation, no gene assigned.
- YPL220W_peptide → YPL220W_folding in the cytoplasm. YPL220W folding into c, no gene assigned.
- YPL220W_folding → YPL220W_misfolding in the cytoplasm. YPL220W Misfolding, no gene assigned.
- YPL220W_misfolding → YPL220W_subunit in the cytoplasm. YPL220W Misfolding, no gene assigned.
- 282 H2O + 282 ATP + YPL220W_subunit → 282 H+ + 282 phosphate + 9 L-glutamate + 7 L-methionine + 9 L-alanine + 8 L-glutamine + 282 ADP + 12 L-aspartate + 10 L-glycine + 9 L-arginine + 14 L-asparagine + 19 L-serine + 4 L-cysteine + 2 L-histidine + 8 L-isoleucine + 9 L-proline + 6 L-threonine + L-tryptophan + 5 L-tyrosine + 25 L-leucine + 28 L-lysine + 10 L-phenylalanine + 23 L-valine in the cytoplasm. r_YPL220W_subunit_degradation, no gene assigned.
- YPL249C_A_peptide → YPL249C_A_folding in the cytoplasm. YPL249C_A folding into c, no gene assigned.
- YPL249C_A_folding → YPL249C_A_misfolding in the cytoplasm. YPL249C_A Misfolding, no gene assigned.
- YPL249C_A_misfolding → YPL249C_A_subunit in the cytoplasm. YPL249C_A Misfolding, no gene assigned.
- 130 H2O + 130 ATP + YPL249C_A_subunit → 130 H+ + 130 phosphate + 5 L-glutamate + 4 L-methionine + 12 L-alanine + L-glutamine + 130 ADP + L-aspartate + 7 L-glycine + 12 L-arginine + 5 L-asparagine + 7 L-serine + L-histidine + 8 L-isoleucine + 3 L-proline + 5 L-threonine + 2 L-tyrosine + 6 L-leucine + 14 L-lysine + 2 L-phenylalanine + 6 L-valine in the cytoplasm. r_YPL249C_A_subunit_degradation, no gene assigned.
- YPR016C_peptide → YPR016C_folding in the cytoplasm. YPR016C folding into c, no gene assigned.
- YPR016C_folding → YPR016C_misfolding in the cytoplasm. YPR016C Misfolding, no gene assigned.
- YPR016C_misfolding → YPR016C_subunit in the cytoplasm. YPR016C Misfolding, no gene assigned.
- 318 H2O + 318 ATP + YPR016C_subunit → 318 H+ + 318 phosphate + 18 L-glutamate + 4 L-methionine + 14 L-alanine + 13 L-glutamine + 318 ADP + 12 L-aspartate + 20 L-glycine + 13 L-arginine + 13 L-asparagine + 22 L-serine + 4 L-cysteine + 4 L-histidine + 16 L-isoleucine + 8 L-proline + 20 L-threonine + 6 L-tyrosine + 26 L-leucine + 2 L-lysine + 6 L-phenylalanine + 25 L-valine in the cytoplasm. r_YPR016C_subunit_degradation, no gene assigned.
- YPR043W_peptide → YPR043W_folding in the cytoplasm. YPR043W folding into c, no gene assigned.
- YPR043W_folding → YPR043W_misfolding in the cytoplasm. YPR043W Misfolding, no gene assigned.
- YPR043W_misfolding → YPR043W_subunit in the cytoplasm. YPR043W Misfolding, no gene assigned.
- 119 H2O + 119 ATP + YPR043W_subunit → 119 H+ + 119 phosphate + 3 L-glutamate + 3 L-methionine + 11 L-alanine + 3 L-glutamine + 119 ADP + L-aspartate + 9 L-glycine + 10 L-arginine + 6 L-serine + 5 L-cysteine + L-histidine + 4 L-isoleucine + 9 L-threonine + L-tryptophan + 4 L-tyrosine + 3 L-leucine + 11 L-lysine + L-phenylalanine + 8 L-valine in the cytoplasm. r_YPR043W_subunit_degradation, no gene assigned.
- YPR102C_peptide → YPR102C_folding in the cytoplasm. YPR102C folding into c, no gene assigned.
- YPR102C_folding → YPR102C_misfolding in the cytoplasm. YPR102C Misfolding, no gene assigned.
- YPR102C_misfolding → YPR102C_subunit in the cytoplasm. YPR102C Misfolding, no gene assigned.
- 226 H2O + 226 ATP + YPR102C_subunit → 226 H+ + 226 phosphate + 10 L-glutamate + 5 L-methionine + 9 L-alanine + 6 L-glutamine + 226 ADP + 11 L-aspartate + 15 L-glycine + 16 L-arginine + 7 L-asparagine + 10 L-serine + L-cysteine + 3 L-histidine + 10 L-isoleucine + 5 L-proline + 11 L-threonine + L-tryptophan + 5 L-tyrosine + 11 L-leucine + 17 L-lysine + 7 L-phenylalanine + 15 L-valine in the cytoplasm. r_YPR102C_subunit_degradation, no gene assigned.
- YPR103W_peptide → YPR103W_folding in the cytoplasm. YPR103W folding into c, no gene assigned.
- YPR103W_folding → YPR103W_misfolding in the cytoplasm. YPR103W Misfolding, no gene assigned.
- YPR103W_misfolding → YPR103W_subunit in the cytoplasm. YPR103W Misfolding, no gene assigned.
- 373 H2O + 373 ATP + YPR103W_subunit → 373 H+ + 373 phosphate + 15 L-glutamate + 5 L-methionine + 25 L-alanine + 13 L-glutamine + 373 ADP + 17 L-aspartate + 27 L-glycine + 13 L-arginine + 12 L-asparagine + 22 L-serine + 5 L-cysteine + 7 L-histidine + 16 L-isoleucine + 8 L-proline + 16 L-threonine + 6 L-tryptophan + 12 L-tyrosine + 23 L-leucine + 14 L-lysine + 12 L-phenylalanine + 20 L-valine in the cytoplasm. r_YPR103W_subunit_degradation, no gene assigned.
- YPR108W_peptide → YPR108W_folding in the cytoplasm. YPR108W folding into c, no gene assigned.
- YPR108W_folding → YPR108W_misfolding in the cytoplasm. YPR108W Misfolding, no gene assigned.
- YPR108W_misfolding → YPR108W_subunit in the cytoplasm. YPR108W Misfolding, no gene assigned.
- 557 H2O + 557 ATP + YPR108W_subunit → 557 H+ + 557 phosphate + 42 L-glutamate + 7 L-methionine + 32 L-alanine + 16 L-glutamine + 557 ADP + 24 L-aspartate + 18 L-glycine + 16 L-arginine + 23 L-asparagine + 33 L-serine + 5 L-cysteine + 4 L-histidine + 22 L-isoleucine + 8 L-proline + 21 L-threonine + 3 L-tryptophan + 26 L-tyrosine + 50 L-leucine + 38 L-lysine + 14 L-phenylalanine + 28 L-valine in the cytoplasm. r_YPR108W_subunit_degradation, no gene assigned.
- YPR132W_peptide → YPR132W_folding in the cytoplasm. YPR132W folding into c, no gene assigned.
- YPR132W_folding → YPR132W_misfolding in the cytoplasm. YPR132W Misfolding, no gene assigned.
- YPR132W_misfolding → YPR132W_subunit in the cytoplasm. YPR132W Misfolding, no gene assigned.
- 188 H2O + 188 ATP + YPR132W_subunit → 188 H+ + 188 phosphate + 7 L-glutamate + 2 L-methionine + 9 L-alanine + 2 L-glutamine + 188 ADP + 4 L-aspartate + 16 L-glycine + 12 L-arginine + 10 L-asparagine + 10 L-serine + 2 L-cysteine + 2 L-histidine + 5 L-isoleucine + 6 L-proline + 2 L-threonine + 2 L-tryptophan + L-tyrosine + 13 L-leucine + 22 L-lysine + 6 L-phenylalanine + 13 L-valine in the cytoplasm. r_YPR132W_subunit_degradation, no gene assigned.
- 1230 H2O + 615 ATP + 615 GTP + 21 Ala-tRNA(Ala) + 20 Arg-tRNA(Arg) + 14 Asn-tRNA(Asn) + 22 Asp-tRNA(Asp) + 6 Cys-tRNA(Cys) + 14 Gln-tRNA(Gln) + 45 Glu-tRNA(Glu) + 11 Gly-tRNA(Gly) + 7 His-tRNA(His) + 10 Ile-tRNA(Ile) + 18 Leu-tRNA(Leu) + 32 Lys-tRNA(Lys) + 7 Met-tRNA(Met) + 5 Phe-tRNA(Phe) + 7 Pro-tRNA(Pro) + 23 Ser-tRNA(Ser) + 11 Thr-tRNA(Thr) + 6 Trp-tRNA(Trp) + 10 Tyr-tRNA(Tyr) + 18 Val-tRNA(Val) → 1230 H+ + 1230 phosphate + 615 ADP + 615 GDP + 21 tRNA(Ala) + 20 tRNA(Arg) + 14 tRNA(Asn) + 22 tRNA(Asp) + 6 tRNA(Cys) + 14 tRNA(Gln) + 45 tRNA(Glu) + 11 tRNA(Gly) + 7 tRNA(His) + 10 tRNA(Ile) + 18 tRNA(Leu) + 32 tRNA(Lys) + 7 tRNA(Met) + 5 tRNA(Phe) + 7 tRNA(Pro) + 23 tRNA(Ser) + 11 tRNA(Thr) + 6 tRNA(Trp) + 10 tRNA(Tyr) + 18 tRNA(Val) + YAL025C_peptide in the cytoplasm. r_YAL025C_peptide_translation, no gene assigned.
- 9978 H2O + 4989 ATP + 4989 GTP + 115 Ala-tRNA(Ala) + 121 Arg-tRNA(Arg) + 138 Asn-tRNA(Asn) + 139 Asp-tRNA(Asp) + 19 Cys-tRNA(Cys) + 84 Gln-tRNA(Gln) + 173 Glu-tRNA(Glu) + 71 Gly-tRNA(Gly) + 55 His-tRNA(His) + 189 Ile-tRNA(Ile) + 331 Leu-tRNA(Leu) + 179 Lys-tRNA(Lys) + 53 Met-tRNA(Met) + 132 Phe-tRNA(Phe) + 70 Pro-tRNA(Pro) + 232 Ser-tRNA(Ser) + 137 Thr-tRNA(Thr) + 22 Trp-tRNA(Trp) + 92 Tyr-tRNA(Tyr) + 142 Val-tRNA(Val) → 9978 H+ + 9978 phosphate + 4989 ADP + 4989 GDP + 115 tRNA(Ala) + 121 tRNA(Arg) + 138 tRNA(Asn) + 139 tRNA(Asp) + 19 tRNA(Cys) + 84 tRNA(Gln) + 173 tRNA(Glu) + 71 tRNA(Gly) + 55 tRNA(His) + 189 tRNA(Ile) + 331 tRNA(Leu) + 179 tRNA(Lys) + 53 tRNA(Met) + 132 tRNA(Phe) + 70 tRNA(Pro) + 232 tRNA(Ser) + 137 tRNA(Thr) + 22 tRNA(Trp) + 92 tRNA(Tyr) + 142 tRNA(Val) + YBL004W_peptide in the cytoplasm. r_YBL004W_peptide_translation, no gene assigned.
- 762 H2O + 381 ATP + 381 GTP + 26 Ala-tRNA(Ala) + 28 Arg-tRNA(Arg) + 8 Asn-tRNA(Asn) + 7 Asp-tRNA(Asp) + 7 Gln-tRNA(Gln) + 12 Glu-tRNA(Glu) + 9 Gly-tRNA(Gly) + 7 His-tRNA(His) + 7 Ile-tRNA(Ile) + 16 Leu-tRNA(Leu) + 23 Lys-tRNA(Lys) + 2 Met-tRNA(Met) + Phe-tRNA(Phe) + 2 Pro-tRNA(Pro) + 9 Ser-tRNA(Ser) + 6 Thr-tRNA(Thr) + 2 Trp-tRNA(Trp) + 4 Tyr-tRNA(Tyr) + 14 Val-tRNA(Val) → 762 H+ + 762 phosphate + 381 ADP + 381 GDP + 26 tRNA(Ala) + 28 tRNA(Arg) + 8 tRNA(Asn) + 7 tRNA(Asp) + 7 tRNA(Gln) + 12 tRNA(Glu) + 9 tRNA(Gly) + 7 tRNA(His) + 7 tRNA(Ile) + 16 tRNA(Leu) + 23 tRNA(Lys) + 2 tRNA(Met) + tRNA(Phe) + 2 tRNA(Pro) + 9 tRNA(Ser) + 6 tRNA(Thr) + 2 tRNA(Trp) + 4 tRNA(Tyr) + 14 tRNA(Val) + YBL027W_peptide in the cytoplasm. r_YBL027W_peptide_translation, no gene assigned.
- 970 H2O + 485 ATP + 485 GTP + 19 Ala-tRNA(Ala) + 11 Arg-tRNA(Arg) + 15 Asn-tRNA(Asn) + 18 Asp-tRNA(Asp) + 2 Cys-tRNA(Cys) + 6 Gln-tRNA(Gln) + 15 Glu-tRNA(Glu) + 21 Gly-tRNA(Gly) + 6 His-tRNA(His) + 16 Ile-tRNA(Ile) + 15 Leu-tRNA(Leu) + 17 Lys-tRNA(Lys) + 4 Met-tRNA(Met) + 13 Phe-tRNA(Phe) + 8 Pro-tRNA(Pro) + 16 Ser-tRNA(Ser) + 10 Thr-tRNA(Thr) + Trp-tRNA(Trp) + 13 Tyr-tRNA(Tyr) + 16 Val-tRNA(Val) → 970 H+ + 970 phosphate + 485 ADP + 485 GDP + 19 tRNA(Ala) + 11 tRNA(Arg) + 15 tRNA(Asn) + 18 tRNA(Asp) + 2 tRNA(Cys) + 6 tRNA(Gln) + 15 tRNA(Glu) + 21 tRNA(Gly) + 6 tRNA(His) + 16 tRNA(Ile) + 15 tRNA(Leu) + 17 tRNA(Lys) + 4 tRNA(Met) + 13 tRNA(Phe) + 8 tRNA(Pro) + 16 tRNA(Ser) + 10 tRNA(Thr) + tRNA(Trp) + 13 tRNA(Tyr) + 16 tRNA(Val) + YBL041W_peptide in the cytoplasm. r_YBL041W_peptide_translation, no gene assigned.
- 806 H2O + 403 ATP + 403 GTP + 23 Ala-tRNA(Ala) + 22 Arg-tRNA(Arg) + 8 Asn-tRNA(Asn) + 3 Asp-tRNA(Asp) + 2 Cys-tRNA(Cys) + 7 Gln-tRNA(Gln) + 14 Glu-tRNA(Glu) + 16 Gly-tRNA(Gly) + 4 His-tRNA(His) + 11 Ile-tRNA(Ile) + 10 Leu-tRNA(Leu) + 22 Lys-tRNA(Lys) + 2 Met-tRNA(Met) + 7 Phe-tRNA(Phe) + 4 Pro-tRNA(Pro) + 17 Ser-tRNA(Ser) + 12 Thr-tRNA(Thr) + 3 Trp-tRNA(Trp) + 6 Tyr-tRNA(Tyr) + 8 Val-tRNA(Val) → 806 H+ + 806 phosphate + 403 ADP + 403 GDP + 23 tRNA(Ala) + 22 tRNA(Arg) + 8 tRNA(Asn) + 3 tRNA(Asp) + 2 tRNA(Cys) + 7 tRNA(Gln) + 14 tRNA(Glu) + 16 tRNA(Gly) + 4 tRNA(His) + 11 tRNA(Ile) + 10 tRNA(Leu) + 22 tRNA(Lys) + 2 tRNA(Met) + 7 tRNA(Phe) + 4 tRNA(Pro) + 17 tRNA(Ser) + 12 tRNA(Thr) + 3 tRNA(Trp) + 6 tRNA(Tyr) + 8 tRNA(Val) + YBL072C_peptide in the cytoplasm. r_YBL072C_peptide_translation, no gene assigned.
- 554 H2O + 277 ATP + 277 GTP + 15 Ala-tRNA(Ala) + 10 Arg-tRNA(Arg) + 8 Asn-tRNA(Asn) + 5 Asp-tRNA(Asp) + 2 Cys-tRNA(Cys) + 2 Gln-tRNA(Gln) + 4 Glu-tRNA(Glu) + 17 Gly-tRNA(Gly) + 7 Ile-tRNA(Ile) + 9 Leu-tRNA(Leu) + 11 Lys-tRNA(Lys) + 7 Met-tRNA(Met) + 3 Phe-tRNA(Phe) + 7 Pro-tRNA(Pro) + 10 Ser-tRNA(Ser) + 3 Thr-tRNA(Thr) + 2 Trp-tRNA(Trp) + 2 Tyr-tRNA(Tyr) + 14 Val-tRNA(Val) → 554 H+ + 554 phosphate + 277 ADP + 277 GDP + 15 tRNA(Ala) + 10 tRNA(Arg) + 8 tRNA(Asn) + 5 tRNA(Asp) + 2 tRNA(Cys) + 2 tRNA(Gln) + 4 tRNA(Glu) + 17 tRNA(Gly) + 7 tRNA(Ile) + 9 tRNA(Leu) + 11 tRNA(Lys) + 7 tRNA(Met) + 3 tRNA(Phe) + 7 tRNA(Pro) + 10 tRNA(Ser) + 3 tRNA(Thr) + 2 tRNA(Trp) + 2 tRNA(Tyr) + 14 tRNA(Val) + YBL087C_peptide in the cytoplasm. r_YBL087C_peptide_translation, no gene assigned.
- 526 H2O + 263 ATP + 263 GTP + 12 Ala-tRNA(Ala) + 11 Arg-tRNA(Arg) + 7 Asn-tRNA(Asn) + 3 Asp-tRNA(Asp) + 2 Gln-tRNA(Gln) + 4 Glu-tRNA(Glu) + 7 Gly-tRNA(Gly) + 8 His-tRNA(His) + 8 Ile-tRNA(Ile) + 9 Leu-tRNA(Leu) + 19 Lys-tRNA(Lys) + 3 Met-tRNA(Met) + 4 Phe-tRNA(Phe) + 5 Pro-tRNA(Pro) + 8 Ser-tRNA(Ser) + 8 Thr-tRNA(Thr) + Trp-tRNA(Trp) + 3 Tyr-tRNA(Tyr) + 9 Val-tRNA(Val) → 526 H+ + 526 phosphate + 263 ADP + 263 GDP + 12 tRNA(Ala) + 11 tRNA(Arg) + 7 tRNA(Asn) + 3 tRNA(Asp) + 2 tRNA(Gln) + 4 tRNA(Glu) + 7 tRNA(Gly) + 8 tRNA(His) + 8 tRNA(Ile) + 9 tRNA(Leu) + 19 tRNA(Lys) + 3 tRNA(Met) + 4 tRNA(Phe) + 5 tRNA(Pro) + 8 tRNA(Ser) + 8 tRNA(Thr) + tRNA(Trp) + 3 tRNA(Tyr) + 9 tRNA(Val) + YBL092W_peptide in the cytoplasm. r_YBL092W_peptide_translation, no gene assigned.
- 1454 H2O + 727 ATP + 727 GTP + 45 Ala-tRNA(Ala) + 25 Arg-tRNA(Arg) + 16 Asn-tRNA(Asn) + 7 Asp-tRNA(Asp) + Cys-tRNA(Cys) + 12 Gln-tRNA(Gln) + 16 Glu-tRNA(Glu) + 28 Gly-tRNA(Gly) + 10 His-tRNA(His) + 15 Ile-tRNA(Ile) + 28 Leu-tRNA(Leu) + 32 Lys-tRNA(Lys) + 4 Met-tRNA(Met) + 8 Phe-tRNA(Phe) + 17 Pro-tRNA(Pro) + 25 Ser-tRNA(Ser) + 28 Thr-tRNA(Thr) + 6 Trp-tRNA(Trp) + 6 Tyr-tRNA(Tyr) + 34 Val-tRNA(Val) → 1454 H+ + 1454 phosphate + 727 ADP + 727 GDP + 45 tRNA(Ala) + 25 tRNA(Arg) + 16 tRNA(Asn) + 7 tRNA(Asp) + tRNA(Cys) + 12 tRNA(Gln) + 16 tRNA(Glu) + 28 tRNA(Gly) + 10 tRNA(His) + 15 tRNA(Ile) + 28 tRNA(Leu) + 32 tRNA(Lys) + 4 tRNA(Met) + 8 tRNA(Phe) + 17 tRNA(Pro) + 25 tRNA(Ser) + 28 tRNA(Thr) + 6 tRNA(Trp) + 6 tRNA(Tyr) + 34 tRNA(Val) + YBR031W_peptide in the cytoplasm. r_YBR031W_peptide_translation, no gene assigned.
- 630 H2O + 315 ATP + 315 GTP + 10 Ala-tRNA(Ala) + 12 Arg-tRNA(Arg) + 7 Asn-tRNA(Asn) + 2 Asp-tRNA(Asp) + 2 Cys-tRNA(Cys) + 6 Gln-tRNA(Gln) + 4 Glu-tRNA(Glu) + 9 Gly-tRNA(Gly) + 5 His-tRNA(His) + 10 Ile-tRNA(Ile) + 5 Leu-tRNA(Leu) + 20 Lys-tRNA(Lys) + 3 Met-tRNA(Met) + 8 Phe-tRNA(Phe) + 8 Pro-tRNA(Pro) + 9 Ser-tRNA(Ser) + 13 Thr-tRNA(Thr) + Trp-tRNA(Trp) + 6 Tyr-tRNA(Tyr) + 17 Val-tRNA(Val) → 630 H+ + 630 phosphate + 315 ADP + 315 GDP + 10 tRNA(Ala) + 12 tRNA(Arg) + 7 tRNA(Asn) + 2 tRNA(Asp) + 2 tRNA(Cys) + 6 tRNA(Gln) + 4 tRNA(Glu) + 9 tRNA(Gly) + 5 tRNA(His) + 10 tRNA(Ile) + 5 tRNA(Leu) + 20 tRNA(Lys) + 3 tRNA(Met) + 8 tRNA(Phe) + 8 tRNA(Pro) + 9 tRNA(Ser) + 13 tRNA(Thr) + tRNA(Trp) + 6 tRNA(Tyr) + 17 tRNA(Val) + YBR048W_peptide in the cytoplasm. r_YBR048W_peptide_translation, no gene assigned.
- 598 H2O + 299 ATP + 299 GTP + 12 Ala-tRNA(Ala) + 4 Arg-tRNA(Arg) + 5 Asn-tRNA(Asn) + 12 Asp-tRNA(Asp) + 3 Cys-tRNA(Cys) + 2 Gln-tRNA(Gln) + 5 Glu-tRNA(Glu) + 6 Gly-tRNA(Gly) + 4 His-tRNA(His) + 11 Ile-tRNA(Ile) + 13 Leu-tRNA(Leu) + 11 Lys-tRNA(Lys) + 3 Met-tRNA(Met) + 5 Phe-tRNA(Phe) + 15 Pro-tRNA(Pro) + 14 Ser-tRNA(Ser) + 9 Thr-tRNA(Thr) + 3 Trp-tRNA(Trp) + 7 Tyr-tRNA(Tyr) + 5 Val-tRNA(Val) → 598 H+ + 598 phosphate + 299 ADP + 299 GDP + 12 tRNA(Ala) + 4 tRNA(Arg) + 5 tRNA(Asn) + 12 tRNA(Asp) + 3 tRNA(Cys) + 2 tRNA(Gln) + 5 tRNA(Glu) + 6 tRNA(Gly) + 4 tRNA(His) + 11 tRNA(Ile) + 13 tRNA(Leu) + 11 tRNA(Lys) + 3 tRNA(Met) + 5 tRNA(Phe) + 15 tRNA(Pro) + 14 tRNA(Ser) + 9 tRNA(Thr) + 3 tRNA(Trp) + 7 tRNA(Tyr) + 5 tRNA(Val) + YBR082C_peptide in the cytoplasm. r_YBR082C_peptide_translation, no gene assigned.